One subsystem of MEint2729_SEED_model (celawson87/reverseEcology), a genome-scale metabolic model of an organism or community that the file does not name: 4 reactions and 4 genes.
The model file names no subsystems; reactions are grouped by the subsystem or pathway that their identifiers have in BiGG, VMH, KEGG or MetaCyc, so a group may be only a fragment of its pathway.

1. Glycerone-phosphate phospho-lyase, EC 4.2.3.3
   Glycerone-phosphate → H+ + Phosphate + 2-Oxopropanal  (cytosol_0)
   Genes: kb|g.261676.CDS.1418 or kb|g.261676.CDS.162

2. Propinol adenylate:CoA ligase (AMP-forming), EC 6.2.1.17
   CoA + Propionyladenylate → Propionyl-CoA + AMP  (cytosol_0)
   Genes: kb|g.261676.CDS.893

3. Propanoate:CoA ligase (ADP-forming), EC 6.2.1.13
   ATP + Propionate + CoA ⇌ Propionyl-CoA + Phosphate + ADP  (cytosol_0)
   Genes: kb|g.261676.CDS.1427 and kb|g.261676.CDS.893

4. Propanoate:CoA ligase (AMP-forming), EC 6.2.1.17
   PPi + Propionyladenylate → H+ + ATP + Propionate  (cytosol_0)
   Genes: kb|g.261676.CDS.893

Subsystem: Propanoate metabolism